Path2Models BMID000000140867: Benzoxazinoid biosynthesis
Organism: Gluconobacter oxydans (strain 621H)
1 reaction and 3 genes.
The model assigns no subsystems; reactions are grouped by the KEGG pathway of their KEGG reaction, so a group may be only a fragment of its pathway. Arrows are two-way because the pipeline did not curate directions.

1. (1S,2R)-1-C-(indol-3-yl)glycerol 3-phosphate D-glyceraldehyde-3-phosphate-lyase (MNXR5141_i), EC 4.1.2.8, 4.2.1.20
   indole + D-glyceraldehyde 3-phosphate <=> (1S,2R)-1-C-(indol-3-yl)glycerol 3-phosphate(2-)  (intracellular)
   Genes: GOX1202 or MetaCyc_GHB3_1199_MONOMER or MetaCyc_GHB3_1200_MONOMER

Genes: GOX1202, MetaCyc_GHB3_1199_MONOMER, MetaCyc_GHB3_1200_MONOMER